One subsystem of Results_151012_ethanol_0.25_iMM904_NADcorrected_1127_FTHFLm_YPEtoh_g_m_n_c (tlawrence3/Tasmanian-Devil), a genome-scale metabolic model of Saccharomyces cerevisiae S288C: 11 reactions and 8 genes.
The model file names no subsystems; reactions are grouped by the subsystem or pathway that their identifiers have in BiGG, VMH, KEGG or MetaCyc, so a group may be only a fragment of its pathway.

reaction | equation | compartment | EC | gene rule | PMID
L aminoadipate semialdehyde dehydrogenase  NADPH | L 2 Aminoadipate → L 2 Aminoadipate 6 semialdehyde | cytosol | 1.2.1.95, 1.2.1. | LYS2 and LYS5 | -
Saccharopine dehydrogenase  NADP  L glutamate forming | L 2 Aminoadipate 6 semialdehyde + L_Glutamate ⇌ L_Saccharopine | cytosol | 1.5.1.10, 1.5.1.9 | LYS9 | -
Saccharopine dehydrogenase  NAD  L lysine forming | L_Saccharopine ⇌ 2_Oxoglutarate + L_Lysine | cytosol | 1.5.1.7 | LYS1 | -
L aminoadipate semialdehyde dehydrogenase  NADH | L 2 Aminoadipate → L 2 Aminoadipate 6 semialdehyde | cytosol | 1.2.1.31 | LYS2 and LYS5 | -
Homoserine kinase | L_Homoserine → O Phospho L homoserine | cytosol | 2.7.1.39 | THR1 | -
Threonine synthase | O Phospho L homoserine → L_Threonine | cytosol | 4.2.3.1 | THR4 | -
2 methylcitrate dehydratase  mitochondrial | 2 Hydroxybutane 1 2 4 tricarboxylate ⇌ But 1 ene 1 2 4 tricarboxylate | mitochondrion | - | - | -
Homoacontinate hydratase  mitochondrial | But 1 ene 1 2 4 tricarboxylate ⇌ Homoisocitrate | mitochondrion | 4.2.1.114, 4.2.1.36 | LYS4 | -
Homoisocitrate dehydrogenase | Homoisocitrate ⇌ Oxaloglutarate | mitochondrion | 1.1.1.155, 1.1.1.286, 1.1.1.87 | LYS12 | -
Non enzymatic reaction | Oxaloglutarate ⇌ 2_Oxoadipate + CO2 | mitochondrion | 1.1.1.286, 1.1.1.87 | - | -
2 Oxobutanoate dehydrogenase | 2_Oxobutanoate + Coenzyme_A → CO2 + Propanoyl_CoA | mitochondrion | - | - | -

Subsystem: Threonine and Lysine Metabolism